Unknown_SEED_model (yw595/SEED): Reactions with no subsystem (part 2 of 3)
Organism: Escherichia coli B41
439 reactions and 277 genes.

- H2O + 2-dodecanoyl-sn-glycerol 3-phosphate <-> H+ + Glycerol-3-phosphate + ddca in the cytosol. Lysophospholipase L2 (2-acylglycerophosphotidate, n-C12:0) (EC 3.1.1.5), encoded by peg.4973.
- H2O + 2-tetradec-7-enoyl-sn-glycerol 3-phosphate <-> H+ + Glycerol-3-phosphate + tetradecenoate in the cytosol. Lysophospholipase L2 (2-acylglycerophosphotidate, n-C14:1) (EC 3.1.1.5), encoded by peg.4973.
- Glycerol-3-phosphate + Palmitoyl-CoA <-> CoA + 1-hexadecanoyl-sn-glycerol 3-phosphate in the cytosol. palmitoyl-glycerol-3-phosphate O-acyltransferase (EC 2.3.1.15), encoded by (peg.381) or (peg.2023 and peg.4178).
- H2O + 1-hexadecanoyl-sn-glycerol 3-phosphate <-> H+ + Glycerol-3-phosphate + Palmitate in the cytosol. Lysophospholipase L1 (2-acylglycerophosphotidate, n-C16:0) (periplasm) (EC 3.1.1.5), encoded by peg.4973.
- Glycerol-3-phosphate + CDP-1,2-dioctadec-11-enoylglycerol <-> CMP + Phosphatidylglycerophosphate dioctadec-11-enoyl in the cytosol. Phosphatidylglycerol synthase (n-C18:1) (EC 2.7.8.5), encoded by (peg.2878) or (peg.2316).
- H2O + Phosphatidylglycerophosphate dioctadec-11-enoyl <-> Phosphate + H+ + Phosphatidylglycerol dioctadec-11-enoyl in the cytosol. phosphatidylglycerol phosphate phosphatase (n-C18:1) (EC 3.1.3.27), encoded by (peg.2206) or (peg.1295).
- H2O + Phosphatidylglycerol dioctadec-11-enoyl <-> H+ + octadecenoate + 1-Acyl-sn-glycero-3-phosphoglycerol octadec-11-enoyl in the cytosol. Phospholipase A2 (phosphatidylglycerol, n-C18:1) (periplasm) (EC 3.1.1.4), encoded by peg.4969.
- H2O + 1,2-dioctadec-11-enoyl-sn-glycerol 3-phosphate <-> H+ + octadecenoate + 1-octadec-11-enoyl-sn-glycerol 3-phosphate in the cytosol. Phospholipase A2 (phosphatidate, n-C18:1) (periplasm) (EC 3.1.1.4), encoded by peg.4969.
- H2O + phosphatidylethanolamine dioctadec-11-enoyl <-> H+ + L-2-Lysophosphatidylethanolamine + octadecenoate in the cytosol. Phospholipase A2 (phosphatidylethanolamine, n-C18:1) (periplasm) (EC 3.1.1.4), encoded by peg.4969.
- H2O + phosphatidylethanolamine dioctadecanoyl <-> 3 H+ + ocdca + L-2-Lysophosphatidylethanolamine in the cytosol. Phospholipase A2 (phosphatidylethanolamine, n-C18:0) (periplasm) (EC 3.1.1.4), encoded by peg.4969.
- H2O + 1-Acyl-sn-glycero-3-phosphoglycerol octadecanoyl <-> H+ + ocdca + Glycerophosphoglycerol in the cytosol. Lysophospholipase L1 (2-acylglycerophosphoglycerol, n-C18:0) (periplasm) (EC 3.1.1.5), encoded by peg.4973.
- H2O + 2-Acyl-sn-glycero-3-phosphoethanolamine (n-C18:0) <-> H+ + Glycerophosphoethanolamine + ocdca in the cytosol. Lysophospholipase L2 (2-acylglycerophosphoethanolamine, n-C18:0) (EC 3.1.1.5), encoded by peg.4973.
- H2O + 2-Acyl-sn-glycero-3-phosphoethanolamine (n-C16:0) <-> H+ + Palmitate + Glycerophosphoethanolamine in the cytosol. Lysophospholipase L2 (2-acylglycerophosphoethanolamine, n-C16:0) (EC 3.1.1.5), encoded by peg.4973.
- H2O + phosphatidylethanolamine dihexadecanoyl <-> H+ + Palmitate + 2-Acyl-sn-glycero-3-phosphoethanolamine (n-C16:0) in the cytosol. Phospholipase A1 (phosphatidylethanolamine, n-C16:0) (periplasm) (EC 3.1.1.32), encoded by peg.4969.
- H2O + 1,2-dihexadecanoyl-sn-glycerol 3-phosphate <-> H+ + Palmitate + 2-hexadecanoyl-sn-glycerol 3-phosphate in the cytosol. Phospholipase A1 (phosphatidate, n-C16:0) (periplasm) (EC 3.1.1.32), encoded by peg.4969.
- H2O + 2-Acyl-sn-glycero-3-phosphoglycerol hexadecanoyl <-> H+ + Palmitate + Glycerophosphoglycerol in the cytosol. Lysophospholipase L2 (2-acylglycerophosphoglycerol, n-C16:0) (EC 3.1.1.5), encoded by peg.4973.
- H2O + 2-Acyl-sn-glycero-3-phosphoglycerol hexadec-9-enoyl <-> H+ + Glycerophosphoglycerol + hexadecenoate in the cytosol. Lysophospholipase L2 (2-acylglycerophosphoglycerol, n-C16:1) (EC 3.1.1.5), encoded by peg.4973.
- H2O + 2-Acyl-sn-glycero-3-phosphoglycerol tetradec-7-enoyl <-> H+ + Glycerophosphoglycerol + tetradecenoate in the cytosol. Lysophospholipase L2 (2-acylglycerophosphoglycerol, n-C14:1) (EC 3.1.1.5), encoded by peg.4973.
- H2O + 1-Acyl-sn-glycero-3-phosphoglycerol tetradec-7-enoyl <-> H+ + Glycerophosphoglycerol + tetradecenoate in the cytosol. Lysophospholipase L1 (2-acylglycerophosphoglycerol, n-C14:1) (periplasm) (EC 3.1.1.5), encoded by peg.4973.
- H2O + 1-Acyl-sn-glycero-3-phosphoglycerol tetradecanoyl <-> H+ + Glycerophosphoglycerol + Myristic acid in the cytosol. Lysophospholipase L1 (2-acylglycerophosphoglycerol, n-C14:0) (periplasm) (EC 3.1.1.5), encoded by peg.4973.
- H2O + 2-Acyl-sn-glycero-3-phosphoglycerol tetradecanoyl <-> H+ + Glycerophosphoglycerol + Myristic acid in the cytosol. Lysophospholipase L2 (2-acylglycerophosphoglycerol, n-C14:0) (EC 3.1.1.5), encoded by peg.4973.
- H2O + 2-Acyl-sn-glycero-3-phosphoglycerol octadecanoyl <-> H+ + ocdca + Glycerophosphoglycerol in the cytosol. Lysophospholipase L2 (2-acylglycerophosphoglycerol, n-C18:0) (EC 3.1.1.5), encoded by peg.4973.
- H2O + phosphatidylethanolamine dioctadecanoyl <-> H+ + ocdca + 2-Acyl-sn-glycero-3-phosphoethanolamine (n-C18:0) in the cytosol. Phospholipase A1 (phosphatidylethanolamine, n-C18:0) (periplasm) (EC 3.1.1.32), encoded by peg.4969.
- H2O + Phosphatidylglycerol ditetradecanoyl <-> H+ + Myristic acid + 1-Acyl-sn-glycero-3-phosphoglycerol tetradecanoyl in the cytosol. Phospholipase A2 (phosphatidylglycerol, n-C14:0) (periplasm) (EC 3.1.1.4), encoded by peg.4969.
- H2O + phosphatidylethanolamine ditetradecanoyl <-> H+ + Myristic acid + 1-Acyl-sn-glycero-3-phosphoethanolamine tetradecanoyl in the cytosol. Phospholipase A2 (phosphatidylethanolamine, n-C14:0) (periplasm) (EC 3.1.1.4), encoded by peg.4969.
- H2O + 1,2-ditetradecanoyl-sn-glycerol 3-phosphate <-> H+ + Myristic acid + 2-tetradecanoyl-sn-glycerol 3-phosphate in the cytosol. Phospholipase A1 (phosphatidate, n-C14:0) (periplasm) (EC 3.1.1.32), encoded by peg.4969.
- H2O + phosphatidylethanolamine ditetradecanoyl <-> H+ + Myristic acid + 2-Acyl-sn-glycero-3-phosphoethanolamine tetradecanoyl in the cytosol. Phospholipase A1 (phosphatidylethanolamine, n-C14:0) (periplasm) (EC 3.1.1.32), encoded by peg.4969.
- H2O + 1-Acyl-sn-glycero-3-phosphoethanolamine tetradecanoyl <-> H+ + Glycerophosphoethanolamine + Myristic acid in the cytosol. Lysophospholipase L1 (2-acylglycerophosphoethanolamine, n-C14:0) (periplasm) (EC 3.1.1.5), encoded by peg.4973.
- H2O + 2-Acyl-sn-glycero-3-phosphoethanolamine tetradecanoyl <-> H+ + Glycerophosphoethanolamine + Myristic acid in the cytosol. Lysophospholipase L2 (2-acylglycerophosphoethanolamine, n-C14:0) (EC 3.1.1.5), encoded by peg.4973.
- H2O + 2-Acyl-sn-glycero-3-phosphoethanolamine dodecanoyl <-> H+ + Glycerophosphoethanolamine + ddca in the cytosol. Lysophospholipase L2 (2-acylglycerophosphoethanolamine, n-C12:0) (EC 3.1.1.5), encoded by peg.4973.
- H2O + Phosphatidylglycerol didodecanoyl <-> H+ + ddca + 1-Acyl-sn-glycero-3-phosphoglycerol dodecanoyl in the cytosol. Phospholipase A2 (phosphatidylglycerol, n-C12:0) (periplasm) (EC 3.1.1.4), encoded by peg.4969.
- H2O + 1,2-didodecanoyl-sn-glycerol 3-phosphate <-> H+ + ddca + 1-dodecanoyl-sn-glycerol 3-phosphate in the cytosol. Phospholipase A2 (phosphatidate, n-C12:0) (periplasm) (EC 3.1.1.4), encoded by peg.4969.
- H2O + Phosphatidylglycerol ditetradecanoyl <-> H+ + Myristic acid + 2-Acyl-sn-glycero-3-phosphoglycerol tetradecanoyl in the cytosol. Phospholipase A1 (phosphatidylglycerol, n-C14:0) (periplasm) (EC 3.1.1.32), encoded by peg.4969.
- H2O + 1-tetradecanoyl-sn-glycerol 3-phosphate <-> H+ + Glycerol-3-phosphate + Myristic acid in the cytosol. Lysophospholipase L1 (2-acylglycerophosphotidate, n-C14:0) (periplasm) (EC 3.1.1.5), encoded by peg.4973.
- Glycerol-3-phosphate + CDP-1,2-ditetradecanoylglycerol <-> CMP + Phosphatidylglycerophosphate ditetradecanoyl in the cytosol. Phosphatidylglycerol synthase (n-C14:0) (EC 2.7.8.5), encoded by (peg.2878) or (peg.2316).
- H2O + Phosphatidylglycerophosphate ditetradecanoyl <-> Phosphate + H+ + Phosphatidylglycerol ditetradecanoyl in the cytosol. phosphatidylglycerol phosphate phosphatase (n-C14:0) (EC 3.1.3.27), encoded by (peg.2206) or (peg.1295).
- H2O + 1-tetradec-7-enoyl-sn-glycerol 3-phosphate <-> H+ + Glycerol-3-phosphate + tetradecenoate in the cytosol. Lysophospholipase L1 (2-acylglycerophosphotidate, n-C14:1) (periplasm) (EC 3.1.1.5), encoded by peg.4973.
- H2O + 2-hexadec-9-enoyl-sn-glycerol 3-phosphate <-> H+ + Glycerol-3-phosphate + hexadecenoate in the cytosol. Lysophospholipase L2 (2-acylglycerophosphotidate, n-C16:1) (EC 3.1.1.5), encoded by peg.4973.
- Glycerol-3-phosphate + fa11coa <-> CoA + 1-isoheptadecanoyl-sn-glycerol 3-phosphate in the cytosol. isoheptadecanoyl-glycerol-3-phosphate O-acyltransferase (EC 2.3.1.15), encoded by (peg.381) or (peg.2023 and peg.4178).
- Glycerol-3-phosphate + Menaquinone 8 <-> Glycerone-phosphate + Menaquinol 8 in the cytosol. glycerol-3-phosphate dehydrogenase (menaquinone-8) (EC 1.1.99.5), encoded by (peg.4552) or (peg.3214 and peg.3215).
- H2O + Glycerone-phosphate <-> Phosphate + H+ + Glycerone in the cytosol. Glycerone phosphate phosphohydrolase (alkaline optimum) (EC 3.1.3.1), encoded by peg.1259.
- H+ + (CH3)3NO + Menaquinol 8 <-> H2O + (CH3)3N + Menaquinone 8 in the cytosol. Trimethylamine N-oxide reductase (menaquinol 8), encoded by (peg.2542 and peg.2543 and peg.2544 and peg.2545) or (peg.1816 and peg.1817 and peg.1818).
- H+ + (CH3)3NO + 2-Demethylmenaquinol 8 <-> H2O + (CH3)3N + 2-Demethylmenaquinone 8 in the cytosol. Trimethylamine N-oxide reductase (demethylmenaquinol 8), encoded by (peg.2542 and peg.2543 and peg.2544 and peg.2545) or (peg.1816 and peg.1817 and peg.1818).
- NADH + H+ + 2-Demethylmenaquinone 8 <-> NAD + 2-Demethylmenaquinol 8 in the cytosol. NADH dehydrogenase (demethylmenaquinone-8 & 0 protons) (EC 1.6.5.2, 1.6.5.3), encoded by peg.2043.
- DMSO + 2-Demethylmenaquinol 8 <-> H2O + Methyl sulfide + 2-Demethylmenaquinone 8 in the cytosol. Dimethyl sulfoxide reductase (Demethylmenaquinol 8), encoded by (peg.2542 and peg.2543 and peg.2544 and peg.2545) or (peg.1816 and peg.1817 and peg.1818).
- DMSO + Menaquinol 8 <-> H2O + Methyl sulfide + Menaquinone 8 in the cytosol. Dimethyl sulfoxide reductase (Menaquinol 8), encoded by (peg.2542 and peg.2543 and peg.2544 and peg.2545) or (peg.1816 and peg.1817 and peg.1818).
- Fumarate + Menaquinol 8 <-> Succinate + Menaquinone 8 in the cytosol. fumarate reductase (EC 1.3.99.1), encoded by peg.1595 and peg.1596 and peg.1597 and peg.1598 and peg.503 and peg.504 and peg.505 and peg.506.
- Succinate + Cystathionine <-> L-Cysteine + O-Succinyl-L-homoserine in the cytosol. O-Succinyl-L-homoserine succinate-lyase (adding cysteine) (EC 4.2.99.9), encoded by peg.280.
- H2O + Gly-Cys <-> Glycine + L-Cysteine in the cytosol. Gly-Cys aminopeptidase (EC 3.4.11.2), encoded by (peg.959) or (peg.3355) or (peg.3537) or (peg.720) or (peg.1701) or (peg.1701) or (peg.614) or (peg.1049) or (peg.1857).
- H2O + Gly-Phe <-> Glycine + L-Phenylalanine in the cytosol. Gly-Phe aminopeptidase (EC 3.4.11.2), encoded by (peg.959) or (peg.3355) or (peg.3537) or (peg.720) or (peg.1701) or (peg.1701) or (peg.614) or (peg.1049) or (peg.1857).
- H2O + gly-asp-L <-> Glycine + L-Aspartate in the cytosol. aminopeptidase (EC 3.4.13.18), encoded by (peg.959) or (peg.3355) or (peg.3537) or (peg.720) or (peg.1701) or (peg.1701) or (peg.614) or (peg.1049) or (peg.1857).
- H2O + gly-glu-L <-> L-Glutamate + Glycine in the cytosol. aminopeptidase, encoded by (peg.959) or (peg.3355) or (peg.3537) or (peg.720) or (peg.1701) or (peg.1701) or (peg.614) or (peg.1049) or (peg.1857).
- H2O + ala-L-glu-L <-> L-Glutamate + L-Alanine in the cytosol. aminopeptidase, encoded by (peg.959) or (peg.3355) or (peg.3537) or (peg.720) or (peg.1701) or (peg.1701) or (peg.614) or (peg.1049) or (peg.1857).
- L-Glutamate + H+ + L-3-Cyanoalanine <-> H2O + CO2 + gamma-Glutamyl-3-aminopropiononitrile in the cytosol. (5-Glutamyl)-peptide:amino-acid 5-glutamyltransferase (EC 2.3.2.2), encoded by (peg.2951) or (peg.4571).
- 2-Oxoglutarate + 4-Hydroxy-L-glutamate <-> L-Glutamate + 4-Hydroxy-2-oxoglutarate in the cytosol. 4-Hydroxy-L-glutamate:2-oxoglutarate aminotransferase (EC 2.6.1.23), encoded by (peg.2351) or (peg.1851).
- ATP + L-Glutamate + 10-Formyltetrahydrofolate <-> ADP + Phosphate + H+ + 10-Formyl-THF-L-glutamate in the cytosol. 10-Formyltetrahydrofolate:L-glutamate ligase (ADP-forming) (EC 6.3.2.12), encoded by peg.3297.
- 34.7965 H2O + 40.1701 ATP + 0.00780937 NAD + 0.00780937 NADP + 0.00780937 CoA + 0.00780937 FAD + 0.00780937 Pyridoxal phosphate + 0.00780937 S-Adenosyl-L-methionine + 0.256013 L-Glutamate + 0.00780937 Mn2+ + 0.595803 Glycine + 0.00780937 Zn2+ + 0.500058 L-Alanine + 0.209101 GTP + 0.333546 L-Lysine + 0.234679 L-Aspartate + 0.00780937 Sulfate + 0.288275 L-Arginine + 0.129877 CTP + 0.256013 L-Glutamine + 0.209702 L-Serine + 0.00780937 Cu2+ + 0.149341 L-Methionine + 0.140267 UTP + 0.00780937 Ca2+ + 0.0551573 L-Tryptophan + 0.180562 L-Phenylalanine + 0.134251 L-Tyrosine + 0.0889802 L-Cysteine + 0.00780937 Cl- + 0.438657 L-Leucine + 0.0115778 dATP + 0.0926226 L-Histidine + 0.215426 L-Proline + 0.234679 L-Asparagine + 0.00780937 Co2+ + 0.411598 L-Valine + 0.246647 L-Threonine + 0.00780937 K+ + 0.00780937 Riboflavin + 0.0119159 dGTP + 0.00780937 Mg_Mg + 0.282551 L-Isoleucine + 0.0119159 dCTP + 0.0115778 TTP + 0.0924765 Bactoprenyl diphosphate + 0.00780937 Fe2+ + 0.00780937 fe3 + 0.00780937 ACP + 0.0924765 Peptidoglycan polymer (n subunits) + Protein biosynthesis + DNA replication + RNA transcription -> 40 ADP + 39.9922 Phosphate + 0.602396 PPi + 40 H+ + Biomass + 0.00780937 apo-ACP + 0.0924765 Peptidoglycan polymer (n-1 subunits) in the cytosol. Biomass, encoded by BOF.
- Undecaprenyl-diphospho-N-acetylmuramoyl--N-acetylglucosamine-L-ala-D-glu-meso-2-6-diaminopimeloyl-D-ala-D-ala + Peptidoglycan polymer (n-1 subunits) <-> Bactoprenyl diphosphate + Peptidoglycan polymer (n subunits) in the cytosol. Peptidoglycan subunit synthesis, encoded by (peg.940) or (peg.4521).
- H2O + H+ + met-L-ala-L <-> L-Alanine + L-Methionine in the cytosol. aminopeptidase, encoded by (peg.959) or (peg.3355) or (peg.3537) or (peg.720) or (peg.1701) or (peg.1701) or (peg.614) or (peg.1049) or (peg.1857).
- H2O + ala-L-Thr-L <-> L-Alanine + L-Threonine in the cytosol. aminopeptidase, encoded by (peg.959) or (peg.3355) or (peg.3537) or (peg.720) or (peg.1701) or (peg.1701) or (peg.614) or (peg.1049) or (peg.1857).
- H2O + Ala-His <-> L-Alanine + L-Histidine in the cytosol. aminopeptidase (EC 3.4.13.18), encoded by (peg.959) or (peg.3355) or (peg.3537) or (peg.720) or (peg.1701) or (peg.1701) or (peg.614) or (peg.1049) or (peg.1857).
- ATP + L-Tyrosine + L-Cysteine + 1-deoxy-D-xylulose5-phosphate <-> H2O + CO2 + PPi + AMP + L-Alanine + 4-Methyl-5--2-phosphoethyl-thiazole + 4-Hydroxy-benzylalcohol in the cytosol. thiazole phosphate synthesis, encoded by peg.1300 and peg.323 and peg.324 and peg.325 and peg.326.
- H2O + Ala-Gln <-> L-Alanine + L-Glutamine in the cytosol. aminopeptidase (EC 3.4.13.18), encoded by (peg.959) or (peg.3355) or (peg.3537) or (peg.720) or (peg.1701) or (peg.1701) or (peg.614) or (peg.1049) or (peg.1857).
- H2O + Ala-Leu <-> L-Alanine + L-Leucine in the cytosol. aminopeptidase (EC 3.4.13.18), encoded by (peg.959) or (peg.3355) or (peg.3537) or (peg.720) or (peg.1701) or (peg.1701) or (peg.614) or (peg.1049) or (peg.1857).
- H2O + L-alanylglycine <-> Glycine + L-Alanine in the cytosol. aminopeptidase (EC 3.4.13.18), encoded by (peg.959) or (peg.3355) or (peg.3537) or (peg.720) or (peg.1701) or (peg.1701) or (peg.614) or (peg.1049) or (peg.1857).
- H2O + gly-asn-L <-> Glycine + L-Asparagine in the cytosol. aminopeptidase, encoded by (peg.959) or (peg.3355) or (peg.3537) or (peg.720) or (peg.1701) or (peg.1701) or (peg.614) or (peg.1049) or (peg.1857).
- H2O + Gly-Tyr <-> Glycine + L-Tyrosine in the cytosol. Gly-Try aminopeptidase (EC 3.4.11.2), encoded by (peg.959) or (peg.3355) or (peg.3537) or (peg.720) or (peg.1701) or (peg.1701) or (peg.614) or (peg.1049) or (peg.1857).
- H2O + gly-pro-L <-> Glycine + H+ + L-Proline in the cytosol. aminopeptidase, encoded by (peg.959) or (peg.3355) or (peg.3537) or (peg.720) or (peg.1701) or (peg.1701) or (peg.614) or (peg.1049) or (peg.1857).
- H2O + Gly-Leu <-> Glycine + L-Leucine in the cytosol. Gly-Leu aminopeptidase (EC 3.4.11.2), encoded by (peg.959) or (peg.3355) or (peg.3537) or (peg.720) or (peg.1701) or (peg.1701) or (peg.614) or (peg.1049) or (peg.1857).
- H2O + Gly-Met <-> Glycine + L-Methionine in the cytosol. aminopeptidase (EC 3.4.13.18), encoded by (peg.959) or (peg.3355) or (peg.3537) or (peg.720) or (peg.1701) or (peg.1701) or (peg.614) or (peg.1049) or (peg.1857).
- H2O + Gly-Gln <-> Glycine + L-Glutamine in the cytosol. aminopeptidase (EC 3.4.13.18), encoded by (peg.959) or (peg.3355) or (peg.3537) or (peg.720) or (peg.1701) or (peg.1701) or (peg.614) or (peg.1049) or (peg.1857).
- S-Adenosyl-L-methionine + S + Dethiobiotin <-> L-Methionine + H+ + BIOT + 5'-Deoxyadenosine in the cytosol. Biotin synthase (EC 2.8.1.6), encoded by peg.1648.
- NADH + H+ + d-biotin d-sulfoxide <-> H2O + NAD + BIOT in the cytosol. Biotin sulfoxide reductase, encoded by peg.4692.
- H2O + ala-L-asp-L <-> L-Alanine + L-Aspartate in the cytosol. aminopeptidase (EC 3.4.13.18), encoded by (peg.959) or (peg.3355) or (peg.3537) or (peg.720) or (peg.1701) or (peg.1701) or (peg.614) or (peg.1049) or (peg.1857).
- H2S2O3 + O-Acetyl-L-serine + trdrd <-> Acetate + Sulfite + L-Cysteine + trdox in the cytosol. cysteine synthase (Thiosulfate) (EC 4.2.99.8), encoded by peg.3381.
- Citrate <-> Acetate + Oxaloacetate in the cytosol. Citrate oxaloacetate-lyase ((pro-3S)-CH2COO- -->acetate) (EC 4.1.3.6), encoded by peg.1534 and peg.1535 and peg.1536.
- L-Malate + Menaquinone 8 <-> Oxaloacetate + Menaquinol 8 in the cytosol. Malate dehydrogenase (menaquinone 8 as acceptor) (EC 1.1.99.16), encoded by peg.3181.
- NADH + H+ + Menaquinone 8 <-> NAD + Menaquinol 8 in the cytosol. NADH dehydrogenase (menaquinone-8 & 0 protons) (EC 1.6.5.3), encoded by peg.2043.
- L-Lactate + Menaquinone 8 <-> Pyruvate + Menaquinol 8 in the cytosol. L-Lactate dehydrogenase (menaquinone) (EC 1.1.2.3), encoded by peg.4754 and peg.4755.
- L-Lactate + Ubiquinone-8 <-> Pyruvate + Ubiquinol-8 in the cytosol. L-Lactate dehydrogenase (ubiquinone) (EC 1.1.2.3), encoded by peg.4754 and peg.4755.
- H2O + Cystathionine <-> NH3 + Pyruvate + Homocysteine in the cytosol. Cystathionine L-homocysteine-lyase (deaminating) (EC 4.4.1.8), encoded by (peg.2579) or (peg.4128).
- CO2 + Acetyl-CoA + H+ + Reducedferredoxin <-> CoA + Pyruvate + Oxidizedferredoxin in the cytosol. rxn05938 (EC 1.2.7.1), encoded by peg.2280.
- H2O + FAD + D-Alanine <-> NH3 + Pyruvate + FADH2 in the cytosol. D-Amino acid dehydrogenase (EC 1.4.99.1), encoded by peg.2108.
- TPP + ALCTT <-> Pyruvate + 2-Hydroxyethyl-ThPP in the cytosol. 2-Acetolactate pyruvate-lyase (carboxylating) (EC 2.2.1.6), encoded by (peg.4919 and peg.4920) or (peg.4824 and peg.4825) or (peg.869 and peg.870).
- 2-Oxobutyrate + 2-Hydroxyethyl-ThPP <-> TPP + 2-Aceto-2-hydroxybutanoate in the cytosol. (S)-2-Aceto-2-hydroxybutanoate pyruvate-lyase (carboxylating) (EC 2.2.1.6), encoded by (peg.4919 and peg.4920) or (peg.4824 and peg.4825) or (peg.869 and peg.870).
- NADP + H+ + Reducedferredoxin <-> NADPH + Oxidizedferredoxin in the cytosol. Ferredoxin:NADP+ oxidoreductase (EC 1.18.1.2), encoded by peg.263.
- Glycolate + Menaquinone 8 <-> Glyoxalate + Menaquinol 8 in the cytosol. Glycolate oxidase, encoded by peg.4089 and peg.4090 and peg.4091.
- O2 + FMNH2 + Sulfoacetate <-> H2O + Glyoxalate + FMN + Sulfite in the cytosol. FMNH2-dependent monooxygenase (sulfoacetate), encoded by peg.1860.
- Glycolate + 2-Demethylmenaquinone 8 <-> Glyoxalate + 2-Demethylmenaquinol 8 in the cytosol. Glycolate oxidase, encoded by peg.4089 and peg.4090 and peg.4091.
- Glycolate + Ubiquinone-8 <-> Glyoxalate + Ubiquinol-8 in the cytosol. Glycolate oxidase, encoded by peg.4089 and peg.4090 and peg.4091.
- Fumarate + 2-Demethylmenaquinol 8 <-> Succinate + 2-Demethylmenaquinone 8 in the cytosol. fumarate reductase (EC 1.3.99.1), encoded by peg.1595 and peg.1596 and peg.1597 and peg.1598 and peg.503 and peg.504 and peg.505 and peg.506.
- 3 Fumarate + ProtoporphyrinogenIX <-> 3 Succinate + Protoporphyrin in the cytosol. protoporphyrinogen oxidase (anaerobic) (EC 1.3.3.4), encoded by peg.4995.
- S-Adenosyl-L-methionine + 2-Demethylmenaquinone 8 <-> S-Adenosyl-homocysteine + H+ + Menaquinone 8 in the cytosol. S-adenosylmethione:2-demethylmenaquinone methyltransferase, encoded by peg.4980.
- S-Adenosyl-homocysteine + H+ + 5-Methyltetrahydropteroyltri-L-glutamate <-> S-Adenosyl-L-methionine + Tetrahydropteroyltri-L-glutamate in the cytosol. Methyltransferase (EC 2.1.1.-), encoded by peg.4976.
- S-Adenosyl-L-methionine + trans-Aconitate <-> S-Adenosyl-homocysteine + (E)-3-(Methoxycarbonyl)pent-2-enedioate in the cytosol. S-adenosyl-L-methionine:(E)-prop-1-ene-1,2,3-tricarboxylate (EC 2.1.1.144), encoded by peg.2440.
- S-Dihydroorotate + Menaquinone 8 <-> Orotate + Menaquinol 8 in the cytosol. dihydroorotic acid (menaquinone-8) (EC 1.3.3.1), encoded by peg.1871.
- O2 + FMNH2 + hexanesulfonate <-> H2O + FMN + Sulfite + hexanal in the cytosol. FMN-dependent monooxygenase (hexanesulfonate), encoded by peg.1860.
- O2 + Taurine + FMNH2 <-> H2O + FMN + Sulfite + Aminoacetaldehyde in the cytosol. FMN-dependent monooxygenase (taurine) (EC 1.14.14.5), encoded by peg.1860.
- O2 + FMNH2 + Isethionate <-> H2O + FMN + Sulfite + Glycolaldehyde in the cytosol. FMNH2-dependent monooxygenase (EC 1.14.14.5), encoded by peg.1860.
- O2 + FMNH2 + ethanesulfonate <-> H2O + FMN + Acetaldehyde + Sulfite in the cytosol. FMNH2-dependent monooxygenase (ethanesulfonate), encoded by peg.1860.
- O2 + FMNH2 + butanesulfonate <-> H2O + FMN + Sulfite + Butanal in the cytosol. FMNH2-dependent monooxygenase (butanesulfonate) (EC 1.14.14.5), encoded by peg.1860.
- APS + trdrd <-> AMP + Sulfite + trdox in the cytosol. APSPTi (EC 1.8.4.10), encoded by peg.3746.
- H2O2 + trdrd <-> 2 H2O + trdox in the cytosol. hydrogen peroxide reductase (thioredoxin) (EC 1.11.1.-), encoded by peg.4931.
- H2O + trdox + Peptide-L-methionine <-> trdrd + Peptide-L-methionine (R)-S-oxide in the cytosol. peptide-methionine:thioredoxin-disulfide S-oxidoreductase (EC 1.8.4.12), encoded by peg.2743.
- H2O + 1-octadec-11-enoyl-sn-glycerol 3-phosphate <-> H+ + Glycerol-3-phosphate + octadecenoate in the cytosol. Lysophospholipase L1 (2-acylglycerophosphotidate, n-C18:1) (periplasm) (EC 3.1.1.5), encoded by peg.4973.
- Glycerol-3-phosphate + CDP-1,2-ditetradec-7-enoylglycerol <-> CMP + Phosphatidylglycerophosphate ditetradec-7-enoyl in the cytosol. Phosphatidylglycerol synthase (n-C14:1) (EC 2.7.8.5), encoded by (peg.2878) or (peg.2316).
- H2O + Phosphatidylglycerophosphate ditetradec-7-enoyl <-> Phosphate + H+ + Phosphatidylglycerol ditetradec-7-enoyl in the cytosol. phosphatidylglycerol phosphate phosphatase (n-C14:1) (EC 3.1.3.27), encoded by (peg.2206) or (peg.1295).
- H2O + Phosphatidylglycerol ditetradec-7-enoyl <-> H+ + tetradecenoate + 2-Acyl-sn-glycero-3-phosphoglycerol tetradec-7-enoyl in the cytosol. Phospholipase A1 (phosphatidylglycerol, n-C14:1) (periplasm) (EC 3.1.1.32), encoded by peg.4969.
- H2O + 1,2-ditetradec-7-enoyl-sn-glycerol 3-phosphate <-> H+ + tetradecenoate + 2-tetradec-7-enoyl-sn-glycerol 3-phosphate in the cytosol. Phospholipase A1 (phosphatidate, n-C14:1) (periplasm) (EC 3.1.1.32), encoded by peg.4969.
- H2O + phosphatidylethanolamine ditetradec-7-enoyl <-> H+ + tetradecenoate + 2-Acyl-sn-glycero-3-phosphoethanolamine tetradec-7-enoyl in the cytosol. Phospholipase A1 (phosphatidylethanolamine, n-C14:1) (periplasm) (EC 3.1.1.32), encoded by peg.4969.
- H2O + 1,2-ditetradec-7-enoyl-sn-glycerol 3-phosphate <-> H+ + tetradecenoate + 1-tetradec-7-enoyl-sn-glycerol 3-phosphate in the cytosol. Phospholipase A2 (phosphatidate, n-C14:1) (periplasm) (EC 3.1.1.4), encoded by peg.4969.
- H2O + phosphatidylethanolamine ditetradec-7-enoyl <-> H+ + tetradecenoate + 1-Acyl-sn-glycero-3-phosphoethanolamine tetradec-7-enoyl in the cytosol. Phospholipase A2 (phosphatidylethanolamine, n-C14:1) (periplasm) (EC 3.1.1.4), encoded by peg.4969.
- H2O + Phosphatidylglycerol ditetradec-7-enoyl <-> H+ + tetradecenoate + 1-Acyl-sn-glycero-3-phosphoglycerol tetradec-7-enoyl in the cytosol. Phospholipase A2 (phosphatidylglycerol, n-C14:1) (periplasm) (EC 3.1.1.4), encoded by peg.4969.
- Glycerol-3-phosphate + Octadecenoyl-ACP <-> ACP + 1-octadec-11-enoyl-sn-glycerol 3-phosphate in the cytosol. glycerol-3-phosphate acyltransferase (C18:1) (EC 2.3.1.15), encoded by (peg.381) or (peg.2023 and peg.4178).
- Myristoyl-ACP + 1-tetradecanoyl-sn-glycerol 3-phosphate <-> ACP + 1,2-ditetradecanoyl-sn-glycerol 3-phosphate in the cytosol. 1-tetradecanoyl-sn-glycerol 3-phosphate O-acyltransferase (n-C14:0) (EC 2.3.1.51), encoded by peg.4138.
- H+ + Malonyl-acyl-carrierprotein- + 12-methyl-tetra-decanoyl-ACP <-> CO2 + ACP + 14-methyl-3-oxo-hexa-decanoyl-ACP in the cytosol. 12-methyl-tetra-decanoyl-ACP:malonyl-[acyl-carrier-protein] C-acyltransferase (decarboxylating) (EC 2.3.1.0), encoded by peg.2024 and peg.2028.
- CoA + 14-methyl-hexa-decanoyl-ACP <-> fa12coa + ACP in the cytosol. 14-methyl-hexa-decanoyl-ACP:[acyl-carrier-protein] transferase (EC 2.3.1.0), encoded by peg.2025.
- ATP + CoA + H+ + fa12 <-> PPi + AMP + fa12coa in the cytosol. FACOAL170(anteiso) (EC 6.2.1.3), encoded by (peg.2664) or (peg.4094) or (peg.2771).
- CoA + 15-methyl-hexa-decanoyl-ACP <-> fa11coa + ACP in the cytosol. 15-methyl-hexa-decanoyl-ACP:[acyl-carrier-protein] transferase (EC 2.3.1.0), encoded by peg.2025.
- Palmitoyl-ACP + 1-hexadecanoyl-sn-glycerol 3-phosphate <-> ACP + 1,2-dihexadecanoyl-sn-glycerol 3-phosphate in the cytosol. 1-hexadecanoyl-sn-glycerol 3-phosphate O-acyltransferase (n-C16:0) (EC 2.3.1.51), encoded by peg.4138.
- CoA + Octodecanoyl-ACP <-> strcoa + ACP in the cytosol. stearyl-ACP:[acyl-carrier-protein] transferase (EC 2.3.1.3), encoded by peg.2025.
- strcoa + 1-octadecanoyl-sn-glycerol 3-phosphate <-> CoA + 1,2-dioctadecanoyl-sn-glycerol 3-phosphate in the cytosol. stearoyl-1-acylglycerol-3-phosphate O-acyltransferase (EC 2.3.1.51), encoded by peg.4138.
- CTP + 1,2-dioctadecanoyl-sn-glycerol 3-phosphate <-> PPi + CDP-1,2-dioctadecanoylglycerol in the cytosol. CDP-diacylglycerol synthetase (n-C18:0) (EC 2.7.7.41), encoded by (peg.967) or (peg.2317).
- H2O + CDP-1,2-dioctadecanoylglycerol <-> CMP + 1,2-dioctadecanoyl-sn-glycerol 3-phosphate in the cytosol. CDP-Diacylglycerol pyrophostatase (n-C18:0) (EC 3.6.1.26), encoded by peg.257.
- ATP + 1,2-Diacyl-sn-glycerol dioctadecanoyl <-> ADP + 1,2-dioctadecanoyl-sn-glycerol 3-phosphate in the cytosol. diacylglycerol kinase (n-C18:0) (EC 2.7.1.107), encoded by peg.382.
- L-Serine + CDP-1,2-dioctadecanoylglycerol <-> CMP + H+ + phosphatidylserine dioctadecanoyl in the cytosol. Phosphatidylserine syntase (n-C18:0) (EC 2.7.8.8), encoded by peg.3601.
- 2 H+ + phosphatidylserine dioctadecanoyl <-> CO2 + phosphatidylethanolamine dioctadecanoyl in the cytosol. Phosphatidylserine decarboxylase (n-C18:0) (EC 4.1.1.65), encoded by peg.512.
- ATP + 1,2-Diacyl-sn-glycerol dihexadecanoyl <-> ADP + 1,2-dihexadecanoyl-sn-glycerol 3-phosphate in the cytosol. diacylglycerol kinase (n-C16:0) (EC 2.7.1.107), encoded by peg.382.
- H2O + CDP-1,2-dihexadecanoylglycerol <-> CMP + 1,2-dihexadecanoyl-sn-glycerol 3-phosphate in the cytosol. CDP-Diacylglycerol pyrophostatase (n-C16:0) (EC 3.6.1.26), encoded by peg.257.
- CTP + 1,2-dihexadecanoyl-sn-glycerol 3-phosphate <-> PPi + CDP-1,2-dihexadecanoylglycerol in the cytosol. CDP-diacylglycerol synthetase (n-C16:0) (EC 2.7.7.41), encoded by (peg.967) or (peg.2317).
- L-Serine + CDP-1,2-dihexadecanoylglycerol <-> CMP + H+ + phosphatidylserine dihexadecanoyl in the cytosol. Phosphatidylserine syntase (n-C16:0) (EC 2.7.8.8), encoded by peg.3601.
- 2 H+ + phosphatidylserine dihexadecanoyl <-> CO2 + phosphatidylethanolamine dihexadecanoyl in the cytosol. Phosphatidylserine decarboxylase (n-C16:0) (EC 4.1.1.65), encoded by peg.512.
- Palmitoyl-CoA + 1-hexadecanoyl-sn-glycerol 3-phosphate <-> CoA + 1,2-dihexadecanoyl-sn-glycerol 3-phosphate in the cytosol. palmitoyl-1-acylglycerol-3-phosphate O-acyltransferase (EC 2.3.1.51), encoded by peg.4138.
- NADPH + H+ + 14-methyl-3-oxo-hexa-decanoyl-ACP <-> NADP + 14-methyl-3-hydroxy-hexa-decanoyl-ACP in the cytosol. 14-methyl-3-oxo-hexa-decanoyl-ACP:NADP+ oxidoreductase (EC 1.1.1.0), encoded by (peg.2026) or (peg.3103) or (peg.561).
- 14-methyl-3-hydroxy-hexa-decanoyl-ACP <-> H2O + 14-methyl-trans-hexa-dec-2-enoyl-ACP in the cytosol. 14-methyl-3-hydroxy-hexa-decanoyl-ACP hydro-lyase (EC 4.2.1.0), encoded by peg.972.
- NADH + H+ + 14-methyl-trans-hexa-dec-2-enoyl-ACP <-> NAD + 14-methyl-hexa-decanoyl-ACP in the cytosol. 14-methyl-trans-hexa-dec-2-enoyl-ACP:NAD+ oxidoreductase (A-specific) (EC 1.3.1.0), encoded by peg.2217.
- CTP + 1,2-ditetradecanoyl-sn-glycerol 3-phosphate <-> PPi + CDP-1,2-ditetradecanoylglycerol in the cytosol. CDP-diacylglycerol synthetase (n-C14:0) (EC 2.7.7.41), encoded by (peg.967) or (peg.2317).
- L-Serine + CDP-1,2-ditetradecanoylglycerol <-> CMP + H+ + phosphatidylserine ditetradecanoyl in the cytosol. Phosphatidylserine syntase (n-C14:0) (EC 2.7.8.8), encoded by peg.3601.
- 2 H+ + phosphatidylserine ditetradecanoyl <-> CO2 + phosphatidylethanolamine ditetradecanoyl in the cytosol. Phosphatidylserine decarboxylase (n-C14:0) (EC 4.1.1.65), encoded by peg.512.
- H2O + CDP-1,2-ditetradecanoylglycerol <-> CMP + 1,2-ditetradecanoyl-sn-glycerol 3-phosphate in the cytosol. CDP-Diacylglycerol pyrophostatase (n-C14:0) (EC 3.6.1.26), encoded by peg.257.
- Myristoyl-CoA + 1-tetradecanoyl-sn-glycerol 3-phosphate <-> CoA + 1,2-ditetradecanoyl-sn-glycerol 3-phosphate in the cytosol. myristoyl-1-acylglycerol-3-phosphate O-acyltransferase (EC 2.3.1.51), encoded by peg.4138.
- ATP + 1,2-Diacyl-sn-glycerol ditetradecanoyl <-> ADP + 1,2-ditetradecanoyl-sn-glycerol 3-phosphate in the cytosol. diacylglycerol kinase (n-C14:0) (EC 2.7.1.107), encoded by peg.382.
- ATP + CoA + H+ + octadecenoate <-> PPi + AMP + Octadecenoyl-CoA in the cytosol. fatty-acid--CoA ligase (octadecenoate) (EC 6.2.1.3), encoded by (peg.2664) or (peg.4094) or (peg.2771).
- H2O + Phosphatidylglycerol dioctadec-11-enoyl <-> H+ + octadecenoate + 2-Acyl-sn-glycero-3-phosphoglycerol octadec-11-enoyl in the cytosol. Phospholipase A1 (phosphatidylglycerol, n-C18:1) (periplasm) (EC 3.1.1.32), encoded by peg.4969.
- H2O + phosphatidylethanolamine dioctadec-11-enoyl <-> H+ + octadecenoate + 2-Acyl-sn-glycero-3-phosphoethanolamine octadec-11-enoyl in the cytosol. Phospholipase A1 (phosphatidylethanolamine, n-C18:1) (periplasm) (EC 3.1.1.32), encoded by peg.4969.
- H2O + 1,2-dioctadec-11-enoyl-sn-glycerol 3-phosphate <-> H+ + octadecenoate + 2-octadec-11-enoyl-sn-glycerol 3-phosphate in the cytosol. Phospholipase A1 (phosphatidate, n-C18:1) (periplasm) (EC 3.1.1.32), encoded by peg.4969.
- H2O + 1,2-dihexadec-9-enoyl-sn-glycerol 3-phosphate <-> H+ + hexadecenoate + 2-hexadec-9-enoyl-sn-glycerol 3-phosphate in the cytosol. Phospholipase A1 (phosphatidate, n-C16:1) (periplasm) (EC 3.1.1.32), encoded by peg.4969.
- ATP + CoA + H+ + hexadecenoate <-> PPi + AMP + Hexadecenoyl-CoA in the cytosol. fatty-acid--CoA ligase (hexadecenoate), peroxisomal (EC 6.2.1.3), encoded by (peg.2664) or (peg.4094) or (peg.2771).
- H2O + 1,2-dihexadec-9-enoyl-sn-glycerol 3-phosphate <-> H+ + hexadecenoate + 1-hexadec-9-enoyl-sn-glycerol 3-phosphate in the cytosol. Phospholipase A2 (phosphatidate, n-C16:1) (periplasm) (EC 3.1.1.4), encoded by peg.4969.